Pathway: Fatty acid metabolism - Desulfosporosinus acidiphilus
KEGG pathway dai01212
Organism: Desulfosporosinus acidiphilus (Prokaryotes > Bacteria > Clostridia > Desulfosporosinus)
Derived from the reference map by orthology, which does not show that the pathway is active here.
Class: Pathway map

Fatty acid biosynthesis, elongation (module M00083, complete in this genome)
(1) Acetyl-[acyl-carrier protein] + Malonyl-[acyl-carrier protein] => Acetoacetyl-[acp]. Acetyl-[acyl-carrier protein] + Malonyl-[acyl-carrier protein] <=> Acetoacetyl-[acp] + CO2 + Acyl-carrier protein (R04355, EC 2.3.1.179). Catalysed by 3-oxoacyl-[acyl-carrier-protein] synthase II: Desaci_3652.
(2) Acetoacetyl-[acp] => (3R)-3-Hydroxybutanoyl-[acyl-carrier protein]. (3R)-3-Hydroxybutanoyl-[acyl-carrier protein] + NADP+ <=> Acetoacetyl-[acp] + NADPH + H+ (R04533, EC 1.1.1.100). Catalysed by 3-oxoacyl-[acyl-carrier protein] reductase: Desaci_2370, Desaci_2606, Desaci_2711, Desaci_2719, Desaci_3655.
(3) (3R)-3-Hydroxybutanoyl-[acyl-carrier protein] => But-2-enoyl-[acyl-carrier protein]. (3R)-3-Hydroxybutanoyl-[acyl-carrier protein] <=> But-2-enoyl-[acyl-carrier protein] + H2O (R04428, EC 4.2.1.59). Catalysed by 3-hydroxyacyl-[acyl-carrier-protein] dehydratase: Desaci_4615.
(4) But-2-enoyl-[acyl-carrier protein] => Butyryl-[acp]. Butyryl-[acp] + NAD+ <=> But-2-enoyl-[acyl-carrier protein] + NADH + H+ (R04429, EC 1.3.1.9). Catalysed by enoyl-[acyl-carrier protein] reductase II: Desaci_3657.
(5) Butyryl-[acp] + Malonyl-[acyl-carrier protein] => 3-Oxohexanoyl-[acp]. Butyryl-[acp] + Malonyl-[acyl-carrier protein] <=> 3-Oxohexanoyl-[acp] + CO2 + Acyl-carrier protein (R04952, EC 2.3.1.179). Catalysed by 3-oxoacyl-[acyl-carrier-protein] synthase II: Desaci_3652.
(6) 3-Oxohexanoyl-[acp] => (3R)-3-Hydroxyhexanoyl-[acyl-carrier protein]. (3R)-3-Hydroxyhexanoyl-[acyl-carrier protein] + NADP+ <=> 3-Oxohexanoyl-[acp] + NADPH + H+ (R04953, EC 1.1.1.100). Catalysed by 3-oxoacyl-[acyl-carrier protein] reductase: Desaci_2370, Desaci_2606, Desaci_2711, Desaci_2719, Desaci_3655.
(7) (3R)-3-Hydroxyhexanoyl-[acyl-carrier protein] => trans-Hex-2-enoyl-[acp]. (3R)-3-Hydroxyhexanoyl-[acyl-carrier protein] <=> trans-Hex-2-enoyl-[acp] + H2O (R04954, EC 4.2.1.59). Catalysed by 3-hydroxyacyl-[acyl-carrier-protein] dehydratase: Desaci_4615.
(8) trans-Hex-2-enoyl-[acp] => Hexanoyl-[acp]. Hexanoyl-[acp] + NAD+ <=> trans-Hex-2-enoyl-[acp] + NADH + H+ (R04955, EC 1.3.1.9). Catalysed by enoyl-[acyl-carrier protein] reductase II: Desaci_3657.
(9) Hexanoyl-[acp] + Malonyl-[acyl-carrier protein] => 3-Oxooctanoyl-[acp]. Hexanoyl-[acp] + Malonyl-[acyl-carrier protein] <=> 3-Oxooctanoyl-[acp] + CO2 + Acyl-carrier protein (R04957, EC 2.3.1.179). Catalysed by 3-oxoacyl-[acyl-carrier-protein] synthase II: Desaci_3652.
(10) 3-Oxooctanoyl-[acp] => (3R)-3-Hydroxyoctanoyl-[acyl-carrier protein]. (3R)-3-Hydroxyoctanoyl-[acyl-carrier protein] + NADP+ <=> 3-Oxooctanoyl-[acp] + NADPH + H+ (R04536, EC 1.1.1.100). Catalysed by 3-oxoacyl-[acyl-carrier protein] reductase: Desaci_2370, Desaci_2606, Desaci_2711, Desaci_2719, Desaci_3655.
(11) (3R)-3-Hydroxyoctanoyl-[acyl-carrier protein] => trans-Oct-2-enoyl-[acp]. (3R)-3-Hydroxyoctanoyl-[acyl-carrier protein] <=> trans-Oct-2-enoyl-[acp] + H2O (R04537, EC 4.2.1.59). Catalysed by 3-hydroxyacyl-[acyl-carrier-protein] dehydratase: Desaci_4615.
(12) trans-Oct-2-enoyl-[acp] => Octanoyl-[acp]. Octanoyl-[acp] + NAD+ <=> trans-Oct-2-enoyl-[acp] + NADH + H+ (R04958, EC 1.3.1.9). Catalysed by enoyl-[acyl-carrier protein] reductase II: Desaci_3657.
(13) Octanoyl-[acp] + Malonyl-[acyl-carrier protein] => 3-Oxodecanoyl-[acp]. Octanoyl-[acp] + Malonyl-[acyl-carrier protein] <=> 3-Oxodecanoyl-[acp] + CO2 + Acyl-carrier protein (R04960, EC 2.3.1.179). Catalysed by 3-oxoacyl-[acyl-carrier-protein] synthase II: Desaci_3652.
(14) 3-Oxodecanoyl-[acp] => (3R)-3-Hydroxydecanoyl-[acyl-carrier protein]. (3R)-3-Hydroxydecanoyl-[acyl-carrier protein] + NADP+ <=> 3-Oxodecanoyl-[acp] + NADPH (R04534, EC 1.1.1.100). Catalysed by 3-oxoacyl-[acyl-carrier protein] reductase: Desaci_2370, Desaci_2606, Desaci_2711, Desaci_2719, Desaci_3655.
(15) (3R)-3-Hydroxydecanoyl-[acyl-carrier protein] => trans-Dec-2-enoyl-[acp]. (3R)-3-Hydroxydecanoyl-[acyl-carrier protein] <=> trans-Dec-2-enoyl-[acp] + H2O (R04535, EC 4.2.1.59). Catalysed by 3-hydroxyacyl-[acyl-carrier-protein] dehydratase: Desaci_4615.
(16) trans-Dec-2-enoyl-[acp] => Decanoyl-[acp]. Decanoyl-[acp] + NAD+ <=> trans-Dec-2-enoyl-[acp] + NADH + H+ (R04961, EC 1.3.1.9). Catalysed by enoyl-[acyl-carrier protein] reductase II: Desaci_3657.
(17) Decanoyl-[acp] + Malonyl-[acyl-carrier protein] => 3-Oxododecanoyl-[acp]. Decanoyl-[acp] + Malonyl-[acyl-carrier protein] <=> 3-Oxododecanoyl-[acp] + CO2 + Acyl-carrier protein (R04963, EC 2.3.1.179). Catalysed by 3-oxoacyl-[acyl-carrier-protein] synthase II: Desaci_3652.
(18) 3-Oxododecanoyl-[acp] => (3R)-3-Hydroxydodecanoyl-[acyl-carrier protein]. (3R)-3-Hydroxydodecanoyl-[acyl-carrier protein] + NADP+ <=> 3-Oxododecanoyl-[acp] + NADPH + H+ (R04964, EC 1.1.1.100). Catalysed by 3-oxoacyl-[acyl-carrier protein] reductase: Desaci_2370, Desaci_2606, Desaci_2711, Desaci_2719, Desaci_3655.
(19) (3R)-3-Hydroxydodecanoyl-[acyl-carrier protein] => trans-Dodec-2-enoyl-[acp]. (3R)-3-Hydroxydodecanoyl-[acyl-carrier protein] <=> trans-Dodec-2-enoyl-[acp] + H2O (R04965, EC 4.2.1.59). Catalysed by 3-hydroxyacyl-[acyl-carrier-protein] dehydratase: Desaci_4615.
(20) trans-Dodec-2-enoyl-[acp] => Dodecanoyl-[acyl-carrier protein]. Dodecanoyl-[acyl-carrier protein] + NAD+ <=> trans-Dodec-2-enoyl-[acp] + NADH + H+ (R04724, EC 1.3.1.9). Catalysed by enoyl-[acyl-carrier protein] reductase II: Desaci_3657.
(21) Dodecanoyl-[acyl-carrier protein] + Malonyl-[acyl-carrier protein] => 3-Oxotetradecanoyl-[acp]. Dodecanoyl-[acyl-carrier protein] + Malonyl-[acyl-carrier protein] <=> 3-Oxotetradecanoyl-[acp] + CO2 + Acyl-carrier protein (R04726, EC 2.3.1.179). Catalysed by 3-oxoacyl-[acyl-carrier-protein] synthase II: Desaci_3652.
(22) 3-Oxotetradecanoyl-[acp] => (3R)-3-Hydroxytetradecanoyl-[acyl-carrier protein]. (3R)-3-Hydroxytetradecanoyl-[acyl-carrier protein] + NADP+ <=> 3-Oxotetradecanoyl-[acp] + NADPH + H+ (R04566, EC 1.1.1.100). Catalysed by 3-oxoacyl-[acyl-carrier protein] reductase: Desaci_2370, Desaci_2606, Desaci_2711, Desaci_2719, Desaci_3655.
(23) (3R)-3-Hydroxytetradecanoyl-[acyl-carrier protein] => trans-Tetradec-2-enoyl-[acp]. (3R)-3-Hydroxytetradecanoyl-[acyl-carrier protein] <=> trans-Tetradec-2-enoyl-[acp] + H2O (R04568, EC 4.2.1.59). Catalysed by 3-hydroxyacyl-[acyl-carrier-protein] dehydratase: Desaci_4615.
(24) trans-Tetradec-2-enoyl-[acp] => Tetradecanoyl-[acp]. Tetradecanoyl-[acp] + NAD+ <=> trans-Tetradec-2-enoyl-[acp] + NADH + H+ (R04966, EC 1.3.1.9). Catalysed by enoyl-[acyl-carrier protein] reductase II: Desaci_3657.
(25) Tetradecanoyl-[acp] + Malonyl-[acyl-carrier protein] => 3-Oxohexadecanoyl-[acp]. Tetradecanoyl-[acp] + Malonyl-[acyl-carrier protein] <=> 3-Oxohexadecanoyl-[acp] + CO2 + Acyl-carrier protein (R04968, EC 2.3.1.179). Catalysed by 3-oxoacyl-[acyl-carrier-protein] synthase II: Desaci_3652.
(26) 3-Oxohexadecanoyl-[acp] => (3R)-3-Hydroxypalmitoyl-[acyl-carrier protein]. (3R)-3-Hydroxypalmitoyl-[acyl-carrier protein] + NADP+ <=> 3-Oxohexadecanoyl-[acp] + NADPH + H+ (R04543, EC 1.1.1.100). Catalysed by 3-oxoacyl-[acyl-carrier protein] reductase: Desaci_2370, Desaci_2606, Desaci_2711, Desaci_2719, Desaci_3655.
(27) (3R)-3-Hydroxypalmitoyl-[acyl-carrier protein] => trans-Hexadec-2-enoyl-[acp]. (3R)-3-Hydroxypalmitoyl-[acyl-carrier protein] <=> trans-Hexadec-2-enoyl-[acp] + H2O (R04544, EC 4.2.1.59). Catalysed by 3-hydroxyacyl-[acyl-carrier-protein] dehydratase: Desaci_4615.
(28) trans-Hexadec-2-enoyl-[acp] => Hexadecanoyl-[acp]. Hexadecanoyl-[acp] + NAD+ <=> trans-Hexadec-2-enoyl-[acp] + NADH + H+ (R04969, EC 1.3.1.9). Catalysed by enoyl-[acyl-carrier protein] reductase II: Desaci_3657.

Fatty acid biosynthesis, initiation (module M00082, complete in this genome)
(1) Acetyl-CoA => Malonyl-CoA. ATP + Acetyl-CoA + HCO3- <=> ADP + Orthophosphate + Malonyl-CoA (R00742, EC 6.4.1.2). Catalysed by acetyl-CoA carboxylase, biotin carboxylase subunit: Desaci_1896, Desaci_2151, Desaci_3346; acetyl-CoA carboxylase carboxyl transferase subunit alpha: Desaci_1772; acetyl-CoA carboxylase carboxyl transferase subunit beta: Desaci_1771; acetyl-CoA carboxylase biotin carboxyl carrier protein: Desaci_2150.
(2) Malonyl-CoA => Malonyl-[acyl-carrier protein]. Malonyl-CoA + Acyl-carrier protein <=> CoA + Malonyl-[acyl-carrier protein] (R01626, EC 2.3.1.39). Catalysed by [acyl-carrier-protein] S-malonyltransferase: Desaci_3656.
(3) From the substrate of step 1: Acetyl-CoA => Acetyl-[acyl-carrier protein]. Reaction R01624. No gene is listed for this step.
(4) Acetyl-[acyl-carrier protein] + Malonyl-[acyl-carrier protein] => Acetoacetyl-[acp]. Reaction R04355 (Desaci_3652), as in step 1 of module M00083.
Alternative to steps 3-4: Acetyl-CoA + Malonyl-[acyl-carrier protein] => Acetoacetyl-[acp]. Acetyl-CoA + Malonyl-[acyl-carrier protein] <=> Acetoacetyl-[acp] + CoA + CO2 (R10707, EC 2.3.1.180). Catalysed by 3-oxoacyl-[acyl-carrier-protein] synthase III: Desaci_3658.

beta-Oxidation (module M00087, partly present)
(1) Palmitoyl-CoA => trans-Hexadec-2-enoyl-CoA. Palmitoyl-CoA + FAD <=> trans-Hexadec-2-enoyl-CoA + FADH2 (R01279, EC 1.3.8.7). Catalysed by acyl-CoA dehydrogenase: Desaci_1053.
(2) trans-Hexadec-2-enoyl-CoA <=> (S)-3-Hydroxyhexadecanoyl-CoA. Reaction R04738. No gene is listed for this step.
(3) (S)-3-Hydroxyhexadecanoyl-CoA <=> 3-Oxopalmitoyl-CoA. (S)-3-Hydroxyhexadecanoyl-CoA + NAD+ <=> 3-Oxopalmitoyl-CoA + NADH + H+ (R04737, EC 1.1.1.35). Catalysed by 3-hydroxyacyl-CoA dehydrogenase: Desaci_0706, Desaci_2228.
(4) 3-Oxopalmitoyl-CoA <=> Tetradecanoyl-CoA + Acetyl-CoA. Tetradecanoyl-CoA + Acetyl-CoA <=> CoA + 3-Oxopalmitoyl-CoA (R03991, EC 2.3.1.16). Catalysed by acetyl-CoA acyltransferase: Desaci_0707, Desaci_1191, Desaci_2229, Desaci_2342.
(5) Tetradecanoyl-CoA => trans-Tetradec-2-enoyl-CoA. Tetradecanoyl-CoA + FAD <=> trans-Tetradec-2-enoyl-CoA + FADH2 (R03990, EC 1.3.8.7). Catalysed by acyl-CoA dehydrogenase: Desaci_1053.
(6) trans-Tetradec-2-enoyl-CoA <=> (S)-3-Hydroxytetradecanoyl-CoA. Reaction R04740. No gene is listed for this step.
(7) (S)-3-Hydroxytetradecanoyl-CoA <=> 3-Oxotetradecanoyl-CoA. (S)-3-Hydroxytetradecanoyl-CoA + NAD+ <=> 3-Oxotetradecanoyl-CoA + NADH (R04739, EC 1.1.1.35). Catalysed by 3-hydroxyacyl-CoA dehydrogenase: Desaci_0706, Desaci_2228.
(8) 3-Oxotetradecanoyl-CoA <=> Lauroyl-CoA + Acetyl-CoA. Lauroyl-CoA + Acetyl-CoA <=> CoA + 3-Oxotetradecanoyl-CoA (R03858, EC 2.3.1.16). Catalysed by acetyl-CoA acyltransferase: Desaci_0707, Desaci_1191, Desaci_2229, Desaci_2342.
(9) Lauroyl-CoA => 2-trans-Dodecenoyl-CoA. Lauroyl-CoA + FAD <=> 2-trans-Dodecenoyl-CoA + FADH2 (R03857, EC 1.3.8.7). Catalysed by acyl-CoA dehydrogenase: Desaci_1053.
(10) 2-trans-Dodecenoyl-CoA <=> (S)-3-Hydroxydodecanoyl-CoA. Reaction R04170. No gene is listed for this step.
(11) (S)-3-Hydroxydodecanoyl-CoA <=> 3-Oxododecanoyl-CoA. (S)-3-Hydroxydodecanoyl-CoA + NAD+ <=> 3-Oxododecanoyl-CoA + NADH + H+ (R04741, EC 1.1.1.35). Catalysed by 3-hydroxyacyl-CoA dehydrogenase: Desaci_0706, Desaci_2228.
(12) 3-Oxododecanoyl-CoA <=> Decanoyl-CoA + Acetyl-CoA. Decanoyl-CoA + Acetyl-CoA <=> CoA + 3-Oxododecanoyl-CoA (R04742, EC 2.3.1.16). Catalysed by acetyl-CoA acyltransferase: Desaci_0707, Desaci_1191, Desaci_2229, Desaci_2342.
(13) Decanoyl-CoA => trans-Dec-2-enoyl-CoA. Decanoyl-CoA + FAD <=> trans-Dec-2-enoyl-CoA + FADH2 (R04754, EC 1.3.8.7). Catalysed by acyl-CoA dehydrogenase: Desaci_1053.
(14) trans-Dec-2-enoyl-CoA <=> (S)-Hydroxydecanoyl-CoA. Reaction R04744. No gene is listed for this step.
(15) (S)-Hydroxydecanoyl-CoA <=> 3-Oxodecanoyl-CoA. (S)-Hydroxydecanoyl-CoA + NAD+ <=> 3-Oxodecanoyl-CoA + NADH + H+ (R04743, EC 1.1.1.35). Catalysed by 3-hydroxyacyl-CoA dehydrogenase: Desaci_0706, Desaci_2228.
(16) 3-Oxodecanoyl-CoA <=> Octanoyl-CoA + Acetyl-CoA. Octanoyl-CoA + Acetyl-CoA <=> CoA + 3-Oxodecanoyl-CoA (R03778, EC 2.3.1.16). Catalysed by acetyl-CoA acyltransferase: Desaci_0707, Desaci_1191, Desaci_2229, Desaci_2342.
(17) Octanoyl-CoA => trans-Oct-2-enoyl-CoA. Octanoyl-CoA + FAD <=> trans-Oct-2-enoyl-CoA + FADH2 (R03777, EC 1.3.8.7). Catalysed by acyl-CoA dehydrogenase: Desaci_1053.
(18) trans-Oct-2-enoyl-CoA <=> (S)-3-Hydroxyoctanoyl-CoA. Reaction R04746. No gene is listed for this step.
(19) (S)-3-Hydroxyoctanoyl-CoA <=> 3-Oxooctanoyl-CoA. (S)-3-Hydroxyoctanoyl-CoA + NAD+ <=> 3-Oxooctanoyl-CoA + NADH + H+ (R04745, EC 1.1.1.35). Catalysed by 3-hydroxyacyl-CoA dehydrogenase: Desaci_0706, Desaci_2228.
(20) 3-Oxooctanoyl-CoA <=> Hexanoyl-CoA + Acetyl-CoA. Hexanoyl-CoA + Acetyl-CoA <=> CoA + 3-Oxooctanoyl-CoA (R04747, EC 2.3.1.16). Catalysed by acetyl-CoA acyltransferase: Desaci_0707, Desaci_1191, Desaci_2229, Desaci_2342.
(21) Hexanoyl-CoA => trans-Hex-2-enoyl-CoA. Hexanoyl-CoA + FAD <=> trans-Hex-2-enoyl-CoA + FADH2 (R04751, EC 1.3.8.1, 1.3.8.7). Catalysed by butyryl-CoA dehydrogenase: Desaci_2926; acyl-CoA dehydrogenase: Desaci_1053.
(22) trans-Hex-2-enoyl-CoA <=> (S)-Hydroxyhexanoyl-CoA. Reaction R04749. No gene is listed for this step.
(23) (S)-Hydroxyhexanoyl-CoA <=> 3-Oxohexanoyl-CoA. (S)-Hydroxyhexanoyl-CoA + NAD+ <=> 3-Oxohexanoyl-CoA + NADH + H+ (R04748, EC 1.1.1.35). Catalysed by 3-hydroxyacyl-CoA dehydrogenase: Desaci_0706, Desaci_2228.
(24) 3-Oxohexanoyl-CoA <=> Butanoyl-CoA + Acetyl-CoA. Acetyl-CoA + Butanoyl-CoA <=> CoA + 3-Oxohexanoyl-CoA (R01177, EC 2.3.1.16, 2.3.1.9). Catalysed by acetyl-CoA C-acetyltransferase: Desaci_0427, Desaci_0699, Desaci_0702, Desaci_2605, Desaci_2717, Desaci_2721, Desaci_2925, Desaci_3612; acetyl-CoA acyltransferase: Desaci_0707, Desaci_1191, Desaci_2229, Desaci_2342.
(25) Butanoyl-CoA <=> Crotonoyl-CoA. Butanoyl-CoA + FAD <=> FADH2 + Crotonoyl-CoA (R01175, EC 1.3.8.1, 1.3.8.7). Catalysed by butyryl-CoA dehydrogenase: Desaci_2926; acyl-CoA dehydrogenase: Desaci_1053.
(26) Crotonoyl-CoA <=> (S)-3-Hydroxybutanoyl-CoA. Reaction R03026. No gene is listed for this step.
(27) (S)-3-Hydroxybutanoyl-CoA <=> Acetoacetyl-CoA. (S)-3-Hydroxybutanoyl-CoA + NAD+ <=> Acetoacetyl-CoA + NADH + H+ (R01975, EC 1.1.1.35). Catalysed by 3-hydroxyacyl-CoA dehydrogenase: Desaci_0706, Desaci_2228.
(28) Acetoacetyl-CoA <=> Acetyl-CoA. 2 Acetyl-CoA <=> CoA + Acetoacetyl-CoA (R00238, EC 2.3.1.16, 2.3.1.9). Catalysed by acetyl-CoA C-acetyltransferase: Desaci_0427, Desaci_0699, Desaci_0702, Desaci_2605, Desaci_2717, Desaci_2721, Desaci_2925, Desaci_3612; acetyl-CoA acyltransferase: Desaci_0707, Desaci_1191, Desaci_2229, Desaci_2342.

Further reactions
Hexadecanoic acid => Palmitoyl-CoA. ATP + Hexadecanoic acid + CoA <=> AMP + Palmitoyl-CoA + Diphosphate (R01280, EC 6.2.1.3). Catalysed by long-chain-fatty-acid---CoA ligase: Desaci_1067, Desaci_1072, Desaci_1076.
Hexadecanoyl-[acp] => 3-Oxostearoyl-[acp]. Hexadecanoyl-[acp] + Malonyl-[acyl-carrier protein] <=> 3-Oxostearoyl-[acp] + Acyl-carrier protein + CO2 (R07762, EC 2.3.1.179). Catalysed by 3-oxoacyl-[acyl-carrier-protein] synthase II: Desaci_3652.
3-Oxostearoyl-[acp] => (3R)-3-Hydroxyoctadecanoyl-[acyl-carrier protein]. 3-Oxostearoyl-[acp] + NADPH + H+ <=> (3R)-3-Hydroxyoctadecanoyl-[acyl-carrier protein] + NADP+ (R07763, EC 1.1.1.100). Catalysed by 3-oxoacyl-[acyl-carrier protein] reductase: Desaci_2370, Desaci_2606, Desaci_2711, Desaci_2719, Desaci_3655.
(3R)-3-Hydroxyoctadecanoyl-[acyl-carrier protein] => (2E)-Octadecenoyl-[acp]. (3R)-3-Hydroxyoctadecanoyl-[acyl-carrier protein] <=> (2E)-Octadecenoyl-[acp] + H2O (R07764, EC 2.3.1.-, 4.2.1.-). Catalysed by 3-hydroxyacyl-[acyl-carrier-protein] dehydratase: Desaci_4615.
(2E)-Octadecenoyl-[acp] => Octadecanoyl-[acyl-carrier protein]. (2E)-Octadecenoyl-[acp] + NADH + H+ <=> Octadecanoyl-[acyl-carrier protein] + NAD+ (R07765, EC 1.3.1.9). Catalysed by enoyl-[acyl-carrier protein] reductase II: Desaci_3657.

Modules complete in this genome
beta-Oxidation, acyl-CoA synthesis (M00086)
Fatty acid biosynthesis, initiation (M00082)
Fatty acid biosynthesis, elongation (M00083)
